AGORA2 Streptococcus mutans R221: Valine, leucine, and isoleucine metabolism
Organism: Streptococcus mutans R221
27 reactions and 20 genes.

1. acyl-CoA dehydrogenase (Isobutiryl-CoA) (ACOADH2), EC 1.3.8.1
   2 isobutyryl-CoA(4-) + O2 → 2 2-Methylprop-2-enoyl-CoA + 2 H2O  (cytosol)
   Genes: SMU107_RS05395

2. dihydroxy-acid dehydratase (2,3-dihydroxy-3-methylbutanoate) (DHAD1), EC 4.2.1.9
   (R)-2,3-Dihydroxy-3-methylbutanoate → 3-methyl-2-oxobutanoate + H2O  (cytosol)
   Genes: 857101.3.637.peg

3. 3-methyl-2-oxobutanoate synthase (3MOBS), EC 2.3.3.13, 4.1.3.12
   3-Carboxy-3-hydroxy-4-methylpentanoate + CoA + H+ ⇌ 3-methyl-2-oxobutanoate + Acetyl-CoA + H2O  (cytosol)
   Genes: 857101.3.1409.peg

4. Valine Transaminase (VALTA), EC 2.6.1.42, 2.6.1.6
   2-Oxoglutarate + L-valine ⇌ 3-methyl-2-oxobutanoate + L-glutamate  (cytosol)
   Genes: 857101.3.386_18.peg

5. Isoleucine Transaminase (ILETA), EC 2.6.1.42
   2-Oxoglutarate + L-isoleucine ⇌ 3-methyl-2-oxopentanoate + L-glutamate  (cytosol)
   Genes: 857101.3.386_18.peg

6. 2-oxoisovalerate dehydrogenase (acylating; 3-methyl-2-oxopentanoate) (OIVD3), EC 1.2.1.25
   3-methyl-2-oxopentanoate + CoA + NAD+ → 2-methylbutanoyl-CoA(4-) + CO2 + NADH  (cytosol)

7. (S)-2-methylbutanoyl-CoA:oxygen 2,3-oxidoreductase (ACOAD20), EC 1.3.8.1
   2 2-methylbutanoyl-CoA(4-) + O2 → 2 2-methylcrotonoyl-CoA(4-) + 2 H2O  (cytosol)
   Genes: SMU107_RS05395

8. Leucine Transaminase (LEUTA), EC 2.6.1.42, 2.6.1.6, 2.6.1.67
   2-Oxoglutarate + L-leucine ⇌ 4-methyl-2-oxopentanoate + L-glutamate  (cytosol)
   Genes: 857101.3.386_18.peg

9. 2-oxoisovalerate dehydrogenase (acylating; 4-methyl-2-oxopentaoate) (OIVD1r), EC 1.2.1.25
   4-methyl-2-oxopentanoate + CoA + NAD+ ⇌ CO2 + Isovaleryl-CoA + NADH  (cytosol)

10. (2R,3S)-3-methylmalate:NAD+ oxidoreductase (IPMD2)
   D-erythro-3-Methylmalate + NAD+ → 2-Oxobutanoate + CO2 + NADH  (cytosol)
   Genes: 857101.3.1410.peg

11. (S)-2-Aceto-2-hydroxybutanoate pyruvate-lyase (carboxylating) (ACHBPL), EC 2.2.1.6
   2-Oxobutanoate + Hydroxy ethyl Thiamin diphosphate ⇌ (S)-2-Aceto-2-hydroxybutanoate + Thiamine diphosphate  (cytosol)
   Genes: 857101.3.316_6.peg or 857101.3.317_7.peg

12. (S)-2-Aceto-2-hydroxybutanoate isomerase (2AHBUTI), EC 1.1.1.86, 5.4.99.3
   (S)-2-Aceto-2-hydroxybutanoate ⇌ (R)-3-Hydroxy-3-methyl-2-oxopentanoate  (cytosol)
   Genes: (SMU107_RS08000 or ilvC) or (ilvC or SMU107_RS08000)

13. (R)-2,3-Dihydroxy-3-methylpentanoate:NADP+ oxidoreductase (23DHMPO), EC 1.1.1.86
   (R)-2,3-Dihydroxy-3-methylpentanoate + NADP+ ⇌ (R)-3-Hydroxy-3-methyl-2-oxopentanoate + H+ + NADPH  (cytosol)
   Genes: (SMU107_RS08000 or ilvC) or (ilvC or SMU107_RS08000)

14. ketol-acid reductoisomerase (2-Acetolactate) (KARA2), EC 1.1.1.86
   (S)-2-Aceto-2-hydroxybutanoate + H+ + NADPH ⇌ (R)-2,3-Dihydroxy-3-methylpentanoate + NADP+  (cytosol)
   Genes: 857101.3.318.peg

15. Dihydroxy-acid dehydratase (2,3-dihydroxy-3-methylpentanoate) (DHAD2), EC 4.2.1.9
   (R)-2,3-Dihydroxy-3-methylpentanoate → 3-methyl-2-oxopentanoate + H2O  (cytosol)
   Genes: 857101.3.637.peg

16. pyruvatethiamin diphosphate acetaldehydetransferase (ACLS_a), EC 2.2.1.6
   H+ + Pyruvate + Thiamine diphosphate → CO2 + Hydroxy ethyl Thiamin diphosphate  (cytosol)
   Genes: ((ilvN or SMU107_RS08005) and SMU107_RS08010) or SMU107_RS03370 or (SMU107_RS01595 and SMU107_RS01600) or WP_002268922.1

17. 2-Acetolactate pyruvate-lyase (carboxylating) (ACLS_b), EC 2.2.1.6
   (S)-2-Acetolactate + Thiamine diphosphate ⇌ Hydroxy ethyl Thiamin diphosphate + Pyruvate  (cytosol)
   Genes: 857101.3.316_6.peg or 857101.3.317_7.peg

18. acetolactate synthase (ACLS), EC 2.2.1.6
   H+ + 2 Pyruvate → (S)-2-Acetolactate + CO2  (cytosol)
   Genes: WP_002268922.1

19. (S)-2-Acetolactate isomerase (ALACI), EC 5.4.99.3, 1.1.1.86
   (S)-2-Acetolactate ⇌ 2-Oxo-3-hydroxyisovalerate  (cytosol)
   Genes: 857101.3.318.peg

20. ketol-acid reductoisomerase (2,3-dihydroxy-3-methylbutanoate) (KARA3), EC 1.1.1.86
   (R)-2,3-Dihydroxy-3-methylbutanoate + NADP+ ⇌ 2-Oxo-3-hydroxyisovalerate + H+ + NADPH  (cytosol)
   Genes: 857101.3.318.peg

21. ketol-acid reductoisomerase (2,3-dihydroxy-3-methylbutanoate) (KARA1), EC 1.1.1.86
   (R)-2,3-Dihydroxy-3-methylbutanoate + NADP+ ⇌ (S)-2-Acetolactate + H+ + NADPH  (cytosol)
   Genes: 857101.3.318.peg

22. Lipoamide synthase (LPAMS), EC 1.2.4.1
   S-Acetyldihydrolipoamide + Thiamine diphosphate → Hydroxy ethyl Thiamin diphosphate + lipoamide  (cytosol)
   Genes: SMU107_RS01595 and SMU107_RS01600

23. 3-isopropylmalate dehydrogenase (EC 1.1.1.85) (IPMDr)
   3-Carboxy-2-hydroxy-4-methylpentanoate + NAD+ ⇌ 3-Carboxy-4-methyl-2-oxopentanoate + H+ + NADH  (cytosol)
   Genes: 857101.3.1410.peg

24. 2-Oxo-4-methyl-3-carboxypentanoate decarboxylation (OMCDC), EC 1.1.1.85
   3-Carboxy-4-methyl-2-oxopentanoate + H+ → 4-methyl-2-oxopentanoate + CO2  (cytosol)

25. 3-isopropylmalate dehydratase (IPPMIa), EC 4.2.1.33
   3-Carboxy-2-hydroxy-4-methylpentanoate ⇌ 2-Isopropylmaleate + H2O  (cytosol)
   Genes: 857101.3.1411_15.peg or 857101.3.1412_16.peg

26. 2-isopropylmalate hydratase (IPPMIb), EC 4.2.1.33
   2-Isopropylmaleate + H2O ⇌ 3-Carboxy-3-hydroxy-4-methylpentanoate  (cytosol)
   Genes: 857101.3.1411_15.peg or 857101.3.1412_16.peg

27. (2R,3S)-2-methylmalyl-CoA hydro-lyase (2-methylfumaryl-CoA-forming) (MMCOAHL)
   L-erythro-3-Methylmalyl-CoA ⇌ H2O + H+ + Mesaconyl-CoA  (cytosol)
   Genes: WP_002268531.1